Oxidative phosphorylation - Klebsiella aerogenes EA1509E
KEGG pathway ear00190
Organism: Klebsiella aerogenes EA1509E (Prokaryotes > Bacteria > Enterobacteria > Klebsiella)
Projected from a reference pathway through KEGG orthologs, so not all of it need apply to this organism.
Class: Metabolism > Energy metabolism

[Reactions]
* Succinate + Quinone => Fumarate + Hydroquinone. Quinone + Succinate <=> Hydroquinone + Fumarate (R02164, EC 1.3.5.1). Catalysed by succinate dehydrogenase flavoprotein subunit: CCG31138; succinate dehydrogenase iron-sulfur subunit: CCG31137; succinate dehydrogenase cytochrome b subunit: CCG31140; succinate dehydrogenase membrane anchor subunit: CCG31139; succinate dehydrogenase flavoprotein subunit: CCG32191; succinate dehydrogenase iron-sulfur subunit: CCG32192; succinate dehydrogenase subunit C: CCG32193; succinate dehydrogenase subunit D: CCG32194.
* Ubiquinone + NADH + H+ => Ubiquinol + NAD+. Ubiquinone + NADH + H+ + 4 H+ <=> Ubiquinol + NAD+ + 4 H+ (R11945, EC 7.1.1.2). Catalysed by NADH-quinone oxidoreductase subunit A: CCG28934; NADH-quinone oxidoreductase subunit B: CCG28935; NADH-quinone oxidoreductase subunit E: CCG28937; NADH-quinone oxidoreductase subunit F: CCG28938; NADH-quinone oxidoreductase subunit G: CCG28939; NADH-quinone oxidoreductase subunit H: CCG28940; NADH-quinone oxidoreductase subunit I: CCG28941; NADH-quinone oxidoreductase subunit J: CCG28942; NADH-quinone oxidoreductase subunit K: CCG28943; NADH-quinone oxidoreductase subunit L: CCG28944; NADH-quinone oxidoreductase subunit M: CCG28945; NADH-quinone oxidoreductase subunit N: CCG28946; NADH-quinone oxidoreductase subunit C/D: CCG28936.

[Other genes on the map]
* CCG31128: Cyd operon protein YbgT [K00424; EC 7.1.1.7]
* CCG29848: putative Cytochrome bd2, subunit I [K00425; EC 7.1.1.7]
* CCG29950: putative Cytochrome bd2, subunit I [K00425; EC 7.1.1.7]
* CCG30123: putative Cytochrome bd2, subunit I [K00425; EC 7.1.1.7]
* CCG31130: Cytochrome d ubiquinol oxidase subunit I (EC 1.10.3.-) [K00425; EC 7.1.1.7]
* CCG29847: putative Cytochrome bd2, subunit II [K00426; EC 7.1.1.7]
* CCG29949: putative Cytochrome bd2, subunit II [K00426; EC 7.1.1.7]
* CCG30122: putative Cytochrome bd2, subunit II [K00426; EC 7.1.1.7]
* CCG31129: Cytochrome d ubiquinol oxidase subunit II (EC 1.10.3.-) [K00426; EC 7.1.1.7]
* CCG34048: Polyphosphate kinase (EC 2.7.4.1) [K00937; EC 2.7.4.1]
* CCG32128: Inorganic pyrophosphatase (EC 3.6.1.1) [K01507; EC 3.6.1.1]
* CCG32568: F-type H+-transporting ATPase subunit a [K02108]
* CCG32570: F-type H+-transporting ATPase subunit b [K02109]
* CCG32569: F-type H+-transporting ATPase subunit c [K02110]
* CCG32572: ATP synthase alpha chain (EC 3.6.3.14) [K02111; EC 7.1.2.2, 7.2.2.1]
* CCG32574: ATP synthase beta chain (EC 3.6.3.14) [K02112; EC 7.1.2.2, 7.2.2.1]
* CCG32571: F-type H+-transporting ATPase subunit delta [K02113]
* CCG32575: F-type H+-transporting ATPase subunit epsilon [K02114]
* CCG32573: F-type H+-transporting ATPase subunit gamma [K02115]
* CCG31435: Heme O synthase, protoheme IX farnesyltransferase (EC 2.5.1.-) COX10-CtaB [K02257; EC 2.5.1.141]
* CCG31431: Cytochrome O ubiquinol oxidase subunit II (EC 1.10.3.-) [K02297; EC 7.1.1.3]
* CCG31432: Cytochrome O ubiquinol oxidase subunit I (EC 1.10.3.-) [K02298; EC 7.1.1.3]
* CCG31434: cytochrome o ubiquinol oxidase subunit III [K02299]
* CCG30634: NADH dehydrogenase (EC 1.6.99.3) [K03885; EC 1.6.5.9]
* CCG31292: NADH dehydrogenase (EC 1.6.99.3) [K03885; EC 1.6.5.9]
* CCG32842: NADH dehydrogenase (EC 1.6.99.3) [K03885; EC 1.6.5.9]
* CCG29913: FIG00732265: hypothetical protein [K22468; EC 2.7.4.34]

[Modules complete in this genome]
* Fumarate reductase, prokaryotes (M00150)
* Cytochrome bd ubiquinol oxidase (M00153)
* NADH:quinone oxidoreductase, prokaryotes (M00144)
* Succinate dehydrogenase, prokaryotes (M00149)
* F-type ATPase, prokaryotes and chloroplasts (M00157)
